Published model iAC560: Streptomycin biosynthesis
Organism: Leishmania major strain Friedlin
1 reaction and 1 gene.
The model file names no subsystems; reactions are grouped by the subsystem or pathway that their identifiers have in BiGG, VMH, KEGG or MetaCyc, so a group may be only a fragment of its pathway.

reaction | equation | compartment | EC | gene rule | PMID
MI1PSB: myo-Inositol-1-phosphate synthase | beta D glucose 6 phosphate -> 1D myo Inositol 1 phosphate | cytosol | - | LmjF14.1360 | -